Path2Models BMID000000141303: Caffeine metabolism
Organism: Mycobacterium intracellulare MOTT-02
1 reaction and 1 gene.
The model assigns no subsystems; reactions are grouped by the KEGG pathway of their KEGG reaction, so a group may be only a fragment of its pathway. Arrows are two-way because the pipeline did not curate directions.

1. R07940, EC 2.3.1.5
   1,7-dimethylxanthine <-> 5-acetamido-6-formamido-3-methyluracil  (intracellular)
   Genes: OCO_05040